2676754.3 (emmamglass/bacterialvaginosis_interactions), a genome-scale metabolic model of Bifidobacteriaceae bacterium NR002: subsystems with one or two reactions
The model file names no subsystems; reactions are grouped by the subsystem or pathway that their identifiers have in BiGG, VMH, KEGG or MetaCyc, so a group may be only a fragment of its pathway.
The model names genes by KEGG entries, such as gva:HMPREF0424_0561. These are probably homologs, not this organism's own genes.

Butanoate metabolism
1. 4-Hydroxybutanoate:NAD+ oxidoreductase, EC 1.1.1.61, 1.2.1.16
   4-Oxobutanoate + NADH + H+ <-> 4-Hydroxybutanoate + NAD  (cytosol)
   Genes: gva:HMPREF0424_0561
2. butanal dehydrogenase, EC 1.2.1.10, 1.2.1.57, 1.2.1.87
   Butanal + NAD + CoA <-> NADH + H+ + Butyryl-CoA  (cytosol)
   Genes: gva:HMPREF0424_0254

superpathway of seleno-compound metabolism
1. O3-Acetyl-L-serine acetate-lyase (adding hydrogen sulfide), EC 2.5.1.47
   Selenide + O-Acetyl-L-serine <-> Selenocysteine + Acetate  (cytosol)
   Genes: pfla:Pflav_073950 or gvg:HMPREF0421_21031

Fatty Acid Degradation
1. Acetyl-Coa C-Acyltransferase, Putative / 3-Ketoacyl-Coa Thiolase, Putative, EC 2.3.1.9
   2 Acetyl-CoA <-> Acetoacetyl-CoA + CoA  (cytosol)
   Genes: gva:HMPREF0424_0362
2. primary_alcohol:NAD+ oxidoreductase, EC 1.1.1.1, 1.1.1.71
   1-Alcohol + NAD <-> RCHO + NADH + H+  (cytosol)
   Genes: gvg:HMPREF0421_20841 or gva:HMPREF0424_0254

Fatty acid elongation
1. Acetyl-Coa C-Acyltransferase, Putative / 3-Ketoacyl-Coa Thiolase, Putative, EC 2.3.1.16, 2.3.1.9
   Butyryl-CoA + Acetyl-CoA <-> 3-Oxohexanoyl-CoA + CoA  (cytosol)
   Genes: gva:HMPREF0424_0362

Aminoacyl-tRNA biosynthesis
1. Glu-Trna(Gln):L-Glutamine Amido-Ligase(Adp-Forming), EC 6.3.5.7
   Glu-tRNA(Gln) + H2O + ATP + L-Glutamine <-> Gln-tRNA(Gln) + ADP + Phosphate + L-Glutamate + H+  (cytosol)
   Genes: gvg:HMPREF0421_20065 or gvg:HMPREF0421_20064 or nac:AQV86_03005 or gvg:HMPREF0421_20063
2. Asp-tRNA(Asn):L-glutamine amido-ligase (ADP-forming), EC 6.3.5.6
   Asn-tRNA(Asn) + ADP + Phosphate + L-Glutamate + 2 H+ <-> Asp-tRNA(Asn) + H2O + ATP + L-Glutamine  (cytosol)
   Genes: gvg:HMPREF0421_20065 or gvg:HMPREF0421_20064 or nac:AQV86_03005 or gvg:HMPREF0421_20063

Glyoxylate and dicarboxylate metabolism
1. Formyltetrahydrofolate Hydrolase, EC 3.5.1.10
   H2O + 10-Formyltetrahydrofolate <-> Formate + H+ + Tetrahydrofolate  (cytosol)
   Genes: hje:HacjB3_04890
2. Phosphoglycolate Phosphatase, Glyoxysomal, EC 3.1.3.18
   2-Phosphoglycolate + H2O -> Glycolate + Phosphate  (cytosol)
   Genes: gva:HMPREF0424_0795 or cgy:CGLY_10085

Biosynthesis of ansamycins
1. 1-deoxy-1-imino-D-erythrose 4-phosphate synthase, EC 2.2.1.1
   Aminofructose 6-phosphate + ribose-5-phosphate <-> Iminoerythrose 4-phosphate + Sedoheptulose7-phosphate  (cytosol)
   Genes: gva:HMPREF0424_0902 or apv:Apar_0129

Ascorbate and aldarate metabolism
1. rxn07486, EC 2.7.1.69
   L-Ascorbate + Protein N-pros-phosphohistidine <-> L-Ascorbate 6-phosphate + Protein histidine  (cytosol)
   Genes: gva:HMPREF0424_0633 or gva:HMPREF0424_1264 or gva:HMPREF0424_1266 or gva:HMPREF0424_1267

Inositol phosphate metabolism
1. 1D-myo-Inositol 1-phosphate phosphohydrolase, EC 3.1.3.25
   Inositol 1-phosphate + H2O -> L-Inositol + Phosphate  (cytosol)
   Genes: gva:HMPREF0424_0896
2. 1D-myo-Inositol 4-phosphate phosphohydrolase, EC 3.1.3.25
   Inositol 4-phosphate + H2O -> Phosphate + L-Inositol  (cytosol)
   Genes: gva:HMPREF0424_0896

Metabolism of xenobiotics by cytochrome P450
1. Trichloroethanol:NAD+ oxidoreductase, EC 1.1.1.1
   Chloral hydrate + NADH + H+ <-> Trichloroethanol + H2O + NAD  (cytosol)
   Genes: gvg:HMPREF0421_20841

Naphthalene degradation
1. Alcohol:Nad+ Oxidoreductase, EC 1.1.1.1
   (2-Naphthyl)methanol + NAD <-> 2-Naphthaldehyde + NADH + H+  (cytosol)
   Genes: gvg:HMPREF0421_20841 or gva:HMPREF0424_0254
2. 1-Hydroxymethylnaphthalene:Nad+ Oxidoreductase, EC 1.1.1.1
   1-Naphthalenemethanol + NAD <-> 1-Naphthaldehyde + NADH + H+  (cytosol)
   Genes: gvg:HMPREF0421_20841 or gva:HMPREF0424_0254

Retinol metabolism
1. Retinol Dehydrogenase, EC 1.1.1.1, 1.1.1.105
   Retinol + NAD <-> Retinal + NADH + H+  (cytosol)
   Genes: gvg:HMPREF0421_20841

Pentose and glucuronate interconversions
1. GALU, EC 2.7.7.9
   UTP + Glucose-1-phosphate <-> UDP-glucose + PPi  (cytosol)
   Genes: gva:HMPREF0424_0790
2. 2-Dehydro-3-Deoxy-D-Pentonate Glycolaldehyde-Lyase (Pyruvate-Forming), EC 4.1.2.28
   2-Dehydro-3-deoxy-D-xylonate <-> Pyruvate + Glycolaldehyde  (cytosol)
   Genes: lpav:PLANPX_0768

D-Alanine metabolism
1. ALAR, EC 5.1.1.1
   L-Alanine <-> D-Alanine  (cytosol)
   Genes: gva:HMPREF0424_1052 or rrs:RoseRS_2559 or coa:DR71_1499
2. ALAALAr, EC 6.3.2.4
   ATP + 2 D-Alanine -> Ala-Ala + ADP + Phosphate + H+  (cytosol)
   Genes: gvg:HMPREF0421_20313

cyanate degradation
1. Carbonic acid hydro-lyase, EC 4.2.1.1
   H+ + H2CO3 <-> H2O + CO2  (cytosol)
   Genes: gvh:HMPREF9231_0030

Biotin metabolism
1. Biotin:CoA ligase (AMP-forming), EC 6.2.1.11, 6.3.4.10, 6.3.4.11
   BIOT + ATP -> Biotinyl-5-AMP + PPi  (cytosol)
   Genes: gva:HMPREF0424_1201 or wci:WS105_0555
2. Biotinyl-5'-AMP:apo-[carboxylase] ligase (AMP-forming), EC 6.3.4.10, 6.3.4.11, 6.3.4.15
   Apo-[carboxylase] + Biotinyl-5-AMP <-> AMP + 2 H+ + Holo-[carboxylase]  (cytosol)
   Genes: gva:HMPREF0424_1201 or wci:WS105_0555

glycerol degradation V
1. Phosphoenolpyruvate:glycerone phosphotransferase, EC 2.7.1.121
   Glycerone + Phosphoenolpyruvate -> Pyruvate + Glycerone-phosphate  (cytosol)
   Genes: acta:C1701_17790

Synthesis and degradation of ketone bodies
1. Hydroxymethylglutaryl Coa Synthase, Mitochondrial, EC 2.3.3.10, 4.1.3.5
   H2O + Acetyl-CoA + Acetoacetyl-CoA -> HMG-CoA + CoA + H+  (cytosol)
   Genes: gva:HMPREF0424_0359

Sulfur metabolism
1. alkanesulfonate, reduced-FMN:oxygen oxidoreductase, EC 1.14.14.5
   Alkanesulfonate + FMNH2 + O2 <-> H2O + FMN + Sulfite + RCHO  (cytosol)
   Genes: pam:PANA_1376

Histidine metabolism
1. 5-Amino-2-oxopentanoate:2-oxoglutarate aminotransferase, EC 2.6.1.9
   imidazole acetol-phosphate + L-Glutamate <-> L-histidinol-phosphate + 2-Oxoglutarate  (cytosol)
   Genes: gva:HMPREF0424_0235

Steroid hormone biosynthesis
1. Estrone 3-sulfate sulfohydrolase, EC 3.1.6.1, 3.1.6.2
   Estrone 3-sulfate + H2O -> Estrone + Sulfate + H+  (cytosol)
   Genes: vir:X953_15095

Butirosin and neomycin biosynthesis
1. FMN reductase, EC 1.5.1.-, 1.5.1.29, 1.5.1.38
   NADPH + FMN + H+ <-> NADP + FMNH2  (cytosol)
   Genes: gvg:HMPREF0421_20229

Glutathione metabolism
1. Cytosol Aminopeptidase, EC 3.4.11.1, 3.4.11.2, 3.4.11.23
   R-S-Cysteinylglycine + H2O <-> R-S-Alanine + Glycine  (cytosol)
   Genes: gva:HMPREF0424_1149
2. L-cysteinylglycine dipeptidase, EC 3.4.11.1, 3.4.11.2, 3.4.11.23
   Cys-Gly + H2O <-> Glycine + L-Cysteine  (cytosol)
   Genes: gva:HMPREF0424_1149

Styrene degradation
1. Acrylamidase, EC 3.5.1.4
   Acrylamide + H2O -> Acrylate + NH3  (cytosol)
   Genes: lagg:B0E33_10030 or vei:Veis_0353

Tryptophan metabolism
1. Indole Acetamide Hydrolase, EC 3.5.1.4
   Indole-3-acetamide + H2O -> Indoleacetate + NH3  (cytosol)
   Genes: lagg:B0E33_10030 or vei:Veis_0353
2. Acetyl-CoA:aralkylamine N-acetyltransferase, EC 2.3.1.87
   Serotonin + Acetyl-CoA -> N-Acetylserotonin + CoA + H+  (cytosol)
   Genes: sff:FOB90_08355

molybdenum cofactor biosynthesis
1. Adenylyl-Molybdopterin:Molybdate Molybdate Transferase (Amp-Forming), EC 2.10.1.1
   Molybdate + 5'-O-{[({[(5aR,8R,9aR)-2-amino-4-oxo-6-sulfanyl-7-sulfido-3,5,5a,8,9a,10-hexahydro-4H-pyrano[3,2-g]pteridin-8-yl]methoxy}phosphinato)oxy]phosphinato}adenosine + H+ <-> Mo-molybdopterin + H2O + AMP  (cytosol)
   Genes: aai:AARI_04680 or iva:Isova_2221

Limonene and pinene degradation
1. 4-isopropenyl-7-methyloxepan-2-one lactonohydrolase, EC 3.1.1.83
   (4S,7R)-4-Isopropenyl-7-methyl-2-oxo-oxepanone + H2O -> (3S)-6-Hydroxy-3-isopropenyl-heptanoate + H+  (cytosol)
   Genes: lmoi:VV02_08280

Caprolactam degradation
1. epsilon-Caprolactone lactonohydrolase, EC 3.1.1.-, 3.1.1.17
   2-Oxepanone + H2O -> 6-Hydroxyhexanoate + H+  (cytosol)
   Genes: lmoi:VV02_08280

Cyanoamino acid metabolism
1. (R)-Prunasin beta-D-glucohydrolase, EC 3.2.1.118
   H2O + (R)-Prunasin <-> Mandelonitrile + ALPHA-D-GLUCOSE  (cytosol)
   Genes: now:GBF35_11770
2. amygdalin beta-glucosidase, EC 3.2.1.117
   (R)-Prunasin + ALPHA-D-GLUCOSE <-> (R)-Amygdalin + H2O  (cytosol)
   Genes: now:GBF35_11770

Phenylpropanoid biosynthesis
1. Beta-D-Glucosyl-2-Coumarinate Glucohydrolase, EC 3.2.1.21
   beta-D-Glucosyl-2-coumarinate + H2O <-> beta-D-Glucose + 2-Coumarinate  (cytosol)
   Genes: now:GBF35_11770

enterobacterial common antigen biosynthesis
1. Udp-N-Acetyl-D-Glucosamine:Undecaprenyl-Phosphate N-Acetyl-D-Glucosamine Phosphotransferase, EC 2.7.8.33
   UDP-N-acetylglucosamine + Undecaprenylphosphate <-> Undecaprenyl diphospho N-acetyl-glucosamine + UMP  (cytosol)
   Genes: gva:HMPREF0424_1083

Benzoate degradation
1. 4-Carboxymethylbut-3-en-4-olide enol-lactonohydrolase, EC 3.1.1.24
   3-oxoadipate-enol-lactone + H2O <-> 3-Oxoadipate + H+  (cytosol)
   Genes: nio:NITINOP_0973

Chlorocyclohexane and chlorobenzene degradation
1. Chloroacetic acid halidohydrolase, EC 3.8.1.2, 3.8.1.3
   Chloroacetic acid + H2O <-> Cl- + H+ + Glycolate  (cytosol)
   Genes: gva:HMPREF0424_0848

Glycosphingolipid biosynthesis - ganglio series
1. N-Acetyl-D-galactosaminyl-(N-acetylneuraminyl)-D-galactosyl-D- glucosylceramide N-acetylhexosaminohydrolase, EC 3.2.1.52
   GM2 + H2O <-> N-Acetyl-beta-D-galactosamine + GM3  (cytosol)
   Genes: vig:BKP57_05100

hypotaurine degradation
1. rxn42436_c, EC 2.6.1.77
   Hypotaurine + Pyruvate <-> 2-sulfinoacetaldehyde + L-Alanine  (cytosol)
2. rxn44232_c
   2-sulfinoacetaldehyde + H2O <-> Acetaldehyde + Sulfite  (cytosol)

pyoverdine I biosynthesis
1. rxn42091_c
   L-2,4-Diaminobutyrate + 2 N5-formyl-N5-hydroxy-L-ornithine + 11 ATP + L-Glutamate + L-Lysine + L-Arginine + 2 L-Serine + L-Tyrosine + 2 L-Threonine <-> ferribactin + H2O + 11 PPi + 11 AMP + 22 H+  (cytosol)
2. RXN-11126
   2 N5-formyl-N5-hydroxy-L-ornithine + L-Glutamate + L-Lysine + L-Arginine + 2 L-Serine + L-Tyrosine + 2 L-Threonine + L-2,4-Diaminobutyrate <-> ferribactin + 12 H2O  (cytosol)

fructoselysine and psicoselysine degradation
1. rxn11510, EC 2.7.1.-, 2.7.1.218
   ATP + fructoselysine <-> Fructoselysine 6-phosphate + ADP + H+  (cytosol)

cellulose degradation I (cellulosome)
1. rxn46555_c
   3 H2O + Cellotetraose <-> 4 D-Glucose  (cytosol)

Carotenoid biosynthesis
1. 4,4'-Diapophytoene:Fad Oxidoreductase, EC 1.3.8.o
   3 FADH2 + 4,4'-Diaponeurosporene -> Dehydrosqualene + 3 FAD  (cytosol)
2. 4,4'-Diapophytoene:Fad Oxidoreductase, EC 1.3.8.2
   Dehydrosqualene -> 4,4'-Diaponeurosporene + 6 H+  (cytosol)

archaetidylserine and archaetidylethanolamine biosynthesis
1. rxn45744_c
   16 Oxidized-ferredoxins + (2S)-2,3-bis{[(3R,7R,11R)-3,7,11,15-tetramethylhexadecyl]oxy}propyl phosphate <-> 2,3-Bis-O-(geranylgeranyl)glycerol 1-phosphate + 16 Reduced-ferredoxins + 16 H+  (cytosol)
2. rxn46348_c, EC 1.3.1.101
   8 NAD(P)+ + (2S)-2,3-bis{[(3R,7R,11R)-3,7,11,15-tetramethylhexadecyl]oxy}propyl phosphate <-> 8 H+ + 2,3-Bis-O-(geranylgeranyl)glycerol 1-phosphate + 8 NADH-P-OR-NOP  (cytosol)

superpathway of ergosterol biosynthesis I
1. squalene synthase, EC 2.5.1.21
   NADH-P-OR-NOP + 2 Farnesyldiphosphate <-> NAD(P)+ + 2 PPi + H+ + Supraene  (cytosol)

beta-Alanine metabolism
1. L-Alanine:3-oxopropanoate aminotransferase, EC 2.6.1.18
   L-Alanine + 3-Oxopropanoate <-> Pyruvate + beta-Alanine  (cytosol)

L-methionine biosynthesis IV (archaea)
1. rxn41427_c, EC 2.8.1.m
   3 H+ + H2S + L-Aspartate4-semialdehyde + 2 Reduced-ferredoxins <-> H2O + Homocysteine + 2 Oxidized-ferredoxins  (cytosol)

indole-3-acetate degradation
1. Anthranilate Hydroxylase, EC 1.14.12.1
   O2 + 3 H+ + Anthranilate + NADH-P-OR-NOP <-> CO2 + NH3 + Catechol + NAD(P)+  (cytosol)

superpathway of phospholipid biosynthesis I (bacteria)
1. Acyl-Coa:Sn-Glycerol-3-Phosphate 1-O-Acyltransferase, EC 2.3.1.15
   Glycerol-3-phosphate + strcoa <-> CoA + 1-octadecanoyl-sn-glycerol 3-phosphate  (cytosol)

poly(ribitol phosphate) wall teichoic acid biosynthesis I (B. subtilis)
1. Udp-N-Acetyl-D-Mannosamine:N-Acetyl-Beta-D-Glucosaminyldiphosphoundecaprenol Beta-1,4-N-Acetylmannosaminyltransferase, EC 2.4.1.187
   Undecaprenyl diphospho N-acetyl-glucosamine + UDP-N-acetyl-D-mannosamine <-> N-Acetyl-beta-D-mannosaminyl-1,4-N-acetyl-D- glucosaminyldiphosphoundecaprenol + UDP  (cytosol)

nitrogen fixation I (ferredoxin)
1. NITROGENASE-RXN, EC 1.18.6.1
   16 H2O + 16 ATP + N2 + 8 Reduced-ferredoxins <-> 16 ADP + 16 Phosphate + 2 NH3 + 6 H+ + H2 + 8 Oxidized-ferredoxins  (cytosol)

iron reduction and absorption
1. RXN-9458.ce
   2 Fe2+ [extracellular] <-> 2 Fe2+ [cytosol]

hydrogen production I
1. bifurcating [FeFe] hydrogenase, EC 1.12.1.4
   NAD + 2 H2 + 2 Oxidized-ferredoxins <-> NADH + 3 H+ + 2 Reduced-ferredoxins  (cytosol)